# Metabolic pathways - Anaerocolumna chitinilytica (part 1 of 5)
KEGG pathway acht01100
Organism: Anaerocolumna chitinilytica (Prokaryotes > Bacteria > Clostridia > Anaerocolumna)
Derived from the reference map by orthology, which does not show that the pathway is active here.
Class: Pathway map

## Fatty acid biosynthesis, elongation (module M00083, complete in this genome)
1. Acetyl-[acyl-carrier protein] + Malonyl-[acyl-carrier protein] <=> Acetoacetyl-[acp]. Acetyl-[acyl-carrier protein] + Malonyl-[acyl-carrier protein] <=> Acetoacetyl-[acp] + CO2 + Acyl-carrier protein (R04355, EC 2.3.1.179). Catalysed by 3-oxoacyl-[acyl-carrier-protein] synthase II: fabF (bsdcttw_08280).
2. Acetoacetyl-[acp] <=> (3R)-3-Hydroxybutanoyl-[acyl-carrier protein]. (3R)-3-Hydroxybutanoyl-[acyl-carrier protein] + NADP+ <=> Acetoacetyl-[acp] + NADPH + H+ (R04533, EC 1.1.1.100). Catalysed by 3-oxoacyl-[acyl-carrier protein] reductase: fabG_1 (bsdcttw_02770), bsdcttw_08270, fabG_3 (bsdcttw_21720), fabG_4 (bsdcttw_29680), fabG_5 (bsdcttw_43210).
3. (3R)-3-Hydroxybutanoyl-[acyl-carrier protein] <=> But-2-enoyl-[acyl-carrier protein]. (3R)-3-Hydroxybutanoyl-[acyl-carrier protein] <=> But-2-enoyl-[acyl-carrier protein] + H2O (R04428, EC 4.2.1.59). Catalysed by 3-hydroxyacyl-[acyl-carrier-protein] dehydratase: fabZ (bsdcttw_08300).
4. But-2-enoyl-[acyl-carrier protein] <=> Butyryl-[acp]. Butyryl-[acp] + NAD+ <=> But-2-enoyl-[acyl-carrier protein] + NADH + H+ (R04429, EC 1.3.1.9). Catalysed by enoyl-[acyl-carrier protein] reductase II: bsdcttw_08250.
5. Butyryl-[acp] + Malonyl-[acyl-carrier protein] <=> 3-Oxohexanoyl-[acp]. Butyryl-[acp] + Malonyl-[acyl-carrier protein] <=> 3-Oxohexanoyl-[acp] + CO2 + Acyl-carrier protein (R04952, EC 2.3.1.179). Catalysed by 3-oxoacyl-[acyl-carrier-protein] synthase II: fabF.
6. 3-Oxohexanoyl-[acp] <=> (3R)-3-Hydroxyhexanoyl-[acyl-carrier protein]. (3R)-3-Hydroxyhexanoyl-[acyl-carrier protein] + NADP+ <=> 3-Oxohexanoyl-[acp] + NADPH + H+ (R04953, EC 1.1.1.100). Catalysed by 3-oxoacyl-[acyl-carrier protein] reductase: fabG_1, bsdcttw_08270, fabG_3, fabG_4, fabG_5.
7. (3R)-3-Hydroxyhexanoyl-[acyl-carrier protein] <=> trans-Hex-2-enoyl-[acp]. (3R)-3-Hydroxyhexanoyl-[acyl-carrier protein] <=> trans-Hex-2-enoyl-[acp] + H2O (R04954, EC 4.2.1.59). Catalysed by 3-hydroxyacyl-[acyl-carrier-protein] dehydratase: fabZ.
8. trans-Hex-2-enoyl-[acp] <=> Hexanoyl-[acp]. Hexanoyl-[acp] + NAD+ <=> trans-Hex-2-enoyl-[acp] + NADH + H+ (R04955, EC 1.3.1.9). Catalysed by enoyl-[acyl-carrier protein] reductase II: bsdcttw_08250.
9. Hexanoyl-[acp] + Malonyl-[acyl-carrier protein] <=> 3-Oxooctanoyl-[acp]. Hexanoyl-[acp] + Malonyl-[acyl-carrier protein] <=> 3-Oxooctanoyl-[acp] + CO2 + Acyl-carrier protein (R04957, EC 2.3.1.179). Catalysed by 3-oxoacyl-[acyl-carrier-protein] synthase II: fabF.
10. 3-Oxooctanoyl-[acp] <=> (3R)-3-Hydroxyoctanoyl-[acyl-carrier protein]. (3R)-3-Hydroxyoctanoyl-[acyl-carrier protein] + NADP+ <=> 3-Oxooctanoyl-[acp] + NADPH + H+ (R04536, EC 1.1.1.100). Catalysed by 3-oxoacyl-[acyl-carrier protein] reductase: fabG_1, bsdcttw_08270, fabG_3, fabG_4, fabG_5.
11. (3R)-3-Hydroxyoctanoyl-[acyl-carrier protein] <=> trans-Oct-2-enoyl-[acp]. (3R)-3-Hydroxyoctanoyl-[acyl-carrier protein] <=> trans-Oct-2-enoyl-[acp] + H2O (R04537, EC 4.2.1.59). Catalysed by 3-hydroxyacyl-[acyl-carrier-protein] dehydratase: fabZ.
12. trans-Oct-2-enoyl-[acp] <=> Octanoyl-[acp]. Octanoyl-[acp] + NAD+ <=> trans-Oct-2-enoyl-[acp] + NADH + H+ (R04958, EC 1.3.1.9). Catalysed by enoyl-[acyl-carrier protein] reductase II: bsdcttw_08250.
13. Octanoyl-[acp] + Malonyl-[acyl-carrier protein] <=> 3-Oxodecanoyl-[acp]. Octanoyl-[acp] + Malonyl-[acyl-carrier protein] <=> 3-Oxodecanoyl-[acp] + CO2 + Acyl-carrier protein (R04960, EC 2.3.1.179). Catalysed by 3-oxoacyl-[acyl-carrier-protein] synthase II: fabF.
14. 3-Oxodecanoyl-[acp] <=> (3R)-3-Hydroxydecanoyl-[acyl-carrier protein]. (3R)-3-Hydroxydecanoyl-[acyl-carrier protein] + NADP+ <=> 3-Oxodecanoyl-[acp] + NADPH (R04534, EC 1.1.1.100). Catalysed by 3-oxoacyl-[acyl-carrier protein] reductase: fabG_1, bsdcttw_08270, fabG_3, fabG_4, fabG_5.
15. (3R)-3-Hydroxydecanoyl-[acyl-carrier protein] <=> trans-Dec-2-enoyl-[acp]. (3R)-3-Hydroxydecanoyl-[acyl-carrier protein] <=> trans-Dec-2-enoyl-[acp] + H2O (R04535, EC 4.2.1.59). Catalysed by 3-hydroxyacyl-[acyl-carrier-protein] dehydratase: fabZ.
16. trans-Dec-2-enoyl-[acp] <=> Decanoyl-[acp]. Decanoyl-[acp] + NAD+ <=> trans-Dec-2-enoyl-[acp] + NADH + H+ (R04961, EC 1.3.1.9). Catalysed by enoyl-[acyl-carrier protein] reductase II: bsdcttw_08250.
17. Decanoyl-[acp] + Malonyl-[acyl-carrier protein] <=> 3-Oxododecanoyl-[acp]. Decanoyl-[acp] + Malonyl-[acyl-carrier protein] <=> 3-Oxododecanoyl-[acp] + CO2 + Acyl-carrier protein (R04963, EC 2.3.1.179). Catalysed by 3-oxoacyl-[acyl-carrier-protein] synthase II: fabF.
18. 3-Oxododecanoyl-[acp] <=> (3R)-3-Hydroxydodecanoyl-[acyl-carrier protein]. (3R)-3-Hydroxydodecanoyl-[acyl-carrier protein] + NADP+ <=> 3-Oxododecanoyl-[acp] + NADPH + H+ (R04964, EC 1.1.1.100). Catalysed by 3-oxoacyl-[acyl-carrier protein] reductase: fabG_1, bsdcttw_08270, fabG_3, fabG_4, fabG_5.
19. (3R)-3-Hydroxydodecanoyl-[acyl-carrier protein] <=> trans-Dodec-2-enoyl-[acp]. (3R)-3-Hydroxydodecanoyl-[acyl-carrier protein] <=> trans-Dodec-2-enoyl-[acp] + H2O (R04965, EC 4.2.1.59). Catalysed by 3-hydroxyacyl-[acyl-carrier-protein] dehydratase: fabZ.
20. trans-Dodec-2-enoyl-[acp] <=> Dodecanoyl-[acyl-carrier protein]. Dodecanoyl-[acyl-carrier protein] + NAD+ <=> trans-Dodec-2-enoyl-[acp] + NADH + H+ (R04724, EC 1.3.1.9). Catalysed by enoyl-[acyl-carrier protein] reductase II: bsdcttw_08250.
21. Dodecanoyl-[acyl-carrier protein] + Malonyl-[acyl-carrier protein] <=> 3-Oxotetradecanoyl-[acp]. Dodecanoyl-[acyl-carrier protein] + Malonyl-[acyl-carrier protein] <=> 3-Oxotetradecanoyl-[acp] + CO2 + Acyl-carrier protein (R04726, EC 2.3.1.179). Catalysed by 3-oxoacyl-[acyl-carrier-protein] synthase II: fabF.
22. 3-Oxotetradecanoyl-[acp] <=> (3R)-3-Hydroxytetradecanoyl-[acyl-carrier protein]. (3R)-3-Hydroxytetradecanoyl-[acyl-carrier protein] + NADP+ <=> 3-Oxotetradecanoyl-[acp] + NADPH + H+ (R04566, EC 1.1.1.100). Catalysed by 3-oxoacyl-[acyl-carrier protein] reductase: fabG_1, bsdcttw_08270, fabG_3, fabG_4, fabG_5.
23. (3R)-3-Hydroxytetradecanoyl-[acyl-carrier protein] <=> trans-Tetradec-2-enoyl-[acp]. (3R)-3-Hydroxytetradecanoyl-[acyl-carrier protein] <=> trans-Tetradec-2-enoyl-[acp] + H2O (R04568, EC 4.2.1.59). Catalysed by 3-hydroxyacyl-[acyl-carrier-protein] dehydratase: fabZ.
24. trans-Tetradec-2-enoyl-[acp] <=> Tetradecanoyl-[acp]. Tetradecanoyl-[acp] + NAD+ <=> trans-Tetradec-2-enoyl-[acp] + NADH + H+ (R04966, EC 1.3.1.9). Catalysed by enoyl-[acyl-carrier protein] reductase II: bsdcttw_08250.
25. Tetradecanoyl-[acp] + Malonyl-[acyl-carrier protein] <=> 3-Oxohexadecanoyl-[acp]. Tetradecanoyl-[acp] + Malonyl-[acyl-carrier protein] <=> 3-Oxohexadecanoyl-[acp] + CO2 + Acyl-carrier protein (R04968, EC 2.3.1.179). Catalysed by 3-oxoacyl-[acyl-carrier-protein] synthase II: fabF.
26. 3-Oxohexadecanoyl-[acp] <=> (3R)-3-Hydroxypalmitoyl-[acyl-carrier protein]. (3R)-3-Hydroxypalmitoyl-[acyl-carrier protein] + NADP+ <=> 3-Oxohexadecanoyl-[acp] + NADPH + H+ (R04543, EC 1.1.1.100). Catalysed by 3-oxoacyl-[acyl-carrier protein] reductase: fabG_1, bsdcttw_08270, fabG_3, fabG_4, fabG_5.
27. (3R)-3-Hydroxypalmitoyl-[acyl-carrier protein] <=> trans-Hexadec-2-enoyl-[acp]. (3R)-3-Hydroxypalmitoyl-[acyl-carrier protein] <=> trans-Hexadec-2-enoyl-[acp] + H2O (R04544, EC 4.2.1.59). Catalysed by 3-hydroxyacyl-[acyl-carrier-protein] dehydratase: fabZ.
28. trans-Hexadec-2-enoyl-[acp] <=> Hexadecanoyl-[acp]. Hexadecanoyl-[acp] + NAD+ <=> trans-Hexadec-2-enoyl-[acp] + NADH + H+ (R04969, EC 1.3.1.9). Catalysed by enoyl-[acyl-carrier protein] reductase II: bsdcttw_08250.

## Valine/isoleucine biosynthesis, pyruvate => valine / 2-oxobutanoate => isoleucine (module M00019, complete in this genome)
1. Pyruvate <=> (S)-2-Acetolactate. (S)-2-Acetolactate + CO2 <=> 2 Pyruvate (R00226, EC 2.2.1.6). Catalysed by acetolactate synthase I/II/III large subunit: bsdcttw_02760, ilvB (bsdcttw_25130), bsdcttw_43330; acetolactate synthase I/III small subunit: bsdcttw_35850, bsdcttw_43320.
2. (S)-2-Acetolactate <=> 3-Hydroxy-3-methyl-2-oxobutanoic acid (R05071, EC 1.1.1.86). Catalysed by ketol-acid reductoisomerase: ilvC (bsdcttw_35840).
3. 3-Hydroxy-3-methyl-2-oxobutanoic acid => (R)-2,3-Dihydroxy-3-methylbutanoate. (R)-2,3-Dihydroxy-3-methylbutanoate + NADP+ <=> 3-Hydroxy-3-methyl-2-oxobutanoic acid + NADPH + H+ (R04440, EC 1.1.1.86). Catalysed by ketol-acid reductoisomerase: ilvC.
  Alternative to steps 2-3: (S)-2-Acetolactate => (R)-2,3-Dihydroxy-3-methylbutanoate. (R)-2,3-Dihydroxy-3-methylbutanoate + NADP+ <=> (S)-2-Acetolactate + NADPH + H+ (R04439, EC 1.1.1.86). Catalysed by ketol-acid reductoisomerase: ilvC.
4. (R)-2,3-Dihydroxy-3-methylbutanoate <=> 3-Methyl-2-oxobutanoic acid. (R)-2,3-Dihydroxy-3-methylbutanoate <=> 3-Methyl-2-oxobutanoic acid + H2O (R04441, EC 4.2.1.9). Catalysed by dihydroxy-acid dehydratase: ilvD (bsdcttw_25120), bsdcttw_49120.
5. 3-Methyl-2-oxobutanoic acid <=> L-Valine. L-Valine + 2-Oxoglutarate <=> 3-Methyl-2-oxobutanoic acid + L-Glutamate (R01214, EC 2.6.1.42). Catalysed by branched-chain amino acid aminotransferase: ilvK (bsdcttw_11070).
6. New starting compound: 2-Oxobutanoate <=> (S)-2-Aceto-2-hydroxybutanoate. Pyruvate + 2-Oxobutanoate <=> (S)-2-Aceto-2-hydroxybutanoate + CO2 (R08648, EC 2.2.1.6). Catalysed by acetolactate synthase I/II/III large subunit: bsdcttw_02760, ilvB, bsdcttw_43330; acetolactate synthase I/III small subunit: bsdcttw_35850, bsdcttw_43320.
7. (S)-2-Aceto-2-hydroxybutanoate <=> (R)-3-Hydroxy-3-methyl-2-oxopentanoate (R05069, EC 1.1.1.86). Catalysed by ketol-acid reductoisomerase: ilvC.
8. (R)-3-Hydroxy-3-methyl-2-oxopentanoate => (R)-2,3-Dihydroxy-3-methylpentanoate. (R)-2,3-Dihydroxy-3-methylpentanoate + NADP+ <=> (R)-3-Hydroxy-3-methyl-2-oxopentanoate + NADPH + H+ (R05068, EC 1.1.1.86). Catalysed by ketol-acid reductoisomerase: ilvC.
9. (R)-2,3-Dihydroxy-3-methylpentanoate <=> (S)-3-Methyl-2-oxopentanoic acid. (R)-2,3-Dihydroxy-3-methylpentanoate <=> (S)-3-Methyl-2-oxopentanoic acid + H2O (R05070, EC 4.2.1.9). Catalysed by dihydroxy-acid dehydratase: ilvD, bsdcttw_49120.
10. (S)-3-Methyl-2-oxopentanoic acid <=> L-Isoleucine. L-Isoleucine + 2-Oxoglutarate <=> (S)-3-Methyl-2-oxopentanoic acid + L-Glutamate (R02199, EC 2.6.1.42). Catalysed by branched-chain amino acid aminotransferase: ilvK.

## Glycolysis (Embden-Meyerhof pathway), glucose => pyruvate (module M00001, complete in this genome)
1. alpha-D-Glucose <=> alpha-D-Glucose 6-phosphate. ATP + alpha-D-Glucose <=> ADP + alpha-D-Glucose 6-phosphate (R01786, EC 2.7.1.2). Catalysed by glucokinase: bsdcttw_24930, glcK (bsdcttw_42370).
2. alpha-D-Glucose 6-phosphate <=> D-Fructose 6-phosphate (R13199, EC 5.3.1.9). Catalysed by glucose-6-phosphate isomerase: pgi (bsdcttw_00650).
3. D-Fructose 6-phosphate <=> D-Fructose 1,6-bisphosphate. ATP + D-Fructose 6-phosphate <=> ADP + D-Fructose 1,6-bisphosphate (R00756, EC 2.7.1.11). Catalysed by 6-phosphofructokinase 1: pfkA (bsdcttw_42300); ATP-dependent phosphofructokinase / diphosphate-dependent phosphofructokinase: pfp (bsdcttw_48830).
4. D-Fructose 1,6-bisphosphate <=> Glycerone phosphate + D-Glyceraldehyde 3-phosphate (R01068, EC 4.1.2.13). Catalysed by fructose-bisphosphate aldolase, class II: bsdcttw_44190.
5. Glycerone phosphate <=> D-Glyceraldehyde 3-phosphate. D-Glyceraldehyde 3-phosphate <=> Glycerone phosphate (R01015, EC 5.3.1.1). Catalysed by triosephosphate isomerase (TIM): tpiA (bsdcttw_35400).
6. D-Glyceraldehyde 3-phosphate <=> 3-Phospho-D-glyceroyl phosphate. D-Glyceraldehyde 3-phosphate + Orthophosphate + NAD+ <=> 3-Phospho-D-glyceroyl phosphate + NADH + H+ (R01061, EC 1.2.1.12). Catalysed by glyceraldehyde 3-phosphate dehydrogenase (phosphorylating): bsdcttw_15480, gapA (bsdcttw_35420).
7. 3-Phospho-D-glyceroyl phosphate <=> 3-Phospho-D-glycerate. ATP + 3-Phospho-D-glycerate <=> ADP + 3-Phospho-D-glyceroyl phosphate (R01512, EC 2.7.2.3). Catalysed by phosphoglycerate kinase: pgk (bsdcttw_35410).
8. 3-Phospho-D-glycerate <=> 2-Phospho-D-glycerate. 2-Phospho-D-glycerate <=> 3-Phospho-D-glycerate (R01518, EC 5.4.2.11, 5.4.2.12). Catalysed by 2,3-bisphosphoglycerate-dependent phosphoglycerate mutase: yrgI (bsdcttw_37380); 2,3-bisphosphoglycerate-independent phosphoglycerate mutase: gpmI (bsdcttw_35390); 2,3-bisphosphoglycerate-independent phosphoglycerate mutase: bsdcttw_03840.
9. 2-Phospho-D-glycerate <=> Phosphoenolpyruvate. 2-Phospho-D-glycerate <=> Phosphoenolpyruvate + H2O (R00658, EC 4.2.1.11). Catalysed by enolase 1/2/3: eno (bsdcttw_10430), bsdcttw_34520.
10. Phosphoenolpyruvate <=> Pyruvate. ATP + Pyruvate <=> ADP + Phosphoenolpyruvate (R00200, EC 2.7.1.40). Catalysed by pyruvate kinase: pyk (bsdcttw_24410).

## Cobalamin biosynthesis, cobyrinate a,c-diamide => cobalamin (module M00122, complete in this genome)
1. Cob(II)yrinate a,c diamide <=> Adenosyl cobyrinate a,c diamide. 2 ATP + 2 Cob(II)yrinate a,c diamide + [Reduced NADPH---hemoprotein reductase] <=> 2 Triphosphate + 2 Adenosyl cobyrinate a,c diamide + [Oxidized NADPH---hemoprotein reductase] (R12184, EC 2.5.1.17). Catalysed by cob(I)alamin adenosyltransferase: bsdcttw_06070.
2. Adenosyl cobyrinate a,c diamide <=> Adenosyl cobyrinate hexaamide. Adenosyl cobyrinate a,c diamide + 4 L-Glutamine + 4 ATP + 4 H2O <=> Adenosyl cobyrinate hexaamide + 4 L-Glutamate + 4 Orthophosphate + 4 ADP (R05225, EC 6.3.5.10). Catalysed by adenosylcobyric acid synthase: cobQ (bsdcttw_22200).
3. Adenosyl cobyrinate hexaamide <=> Adenosyl cobinamide. ATP + Adenosyl cobyrinate hexaamide + (R)-1-Aminopropan-2-ol <=> ADP + Orthophosphate + Adenosyl cobinamide (R07302, EC 6.3.1.10). Catalysed by adenosylcobinamide-phosphate synthase: cbiB (bsdcttw_22260).
4. Adenosyl cobinamide <=> Adenosyl cobinamide phosphate. Adenosyl cobinamide + ATP <=> Adenosyl cobinamide phosphate + ADP (R05221, EC 2.7.1.156). Catalysed by adenosylcobinamide kinase / adenosylcobinamide-phosphate guanylyltransferase: bsdcttw_22220. Alternatively: Adenosyl cobinamide + GTP <=> Adenosyl cobinamide phosphate + GDP (R06558, EC 2.7.1.156). Catalysed by adenosylcobinamide kinase / adenosylcobinamide-phosphate guanylyltransferase: bsdcttw_22220.
  Alternative to steps 3-4: Adenosyl cobyrinate hexaamide <=> Adenosyl cobinamide phosphate. Adenosyl cobyrinate hexaamide + D-1-Aminopropan-2-ol O-phosphate + ATP <=> Adenosyl cobinamide phosphate + ADP + Orthophosphate (R06529, EC 6.3.1.10). Catalysed by adenosylcobinamide-phosphate synthase: cbiB.
5. Adenosyl cobinamide phosphate <=> Adenosine-GDP-cobinamide. Adenosyl cobinamide phosphate + GTP <=> Adenosine-GDP-cobinamide + Diphosphate (R05222, EC 2.7.7.62). Catalysed by adenosylcobinamide kinase / adenosylcobinamide-phosphate guanylyltransferase: bsdcttw_22220.
6. New starting compound: Dimethylbenzimidazole <=> N1-(5-Phospho-alpha-D-ribosyl)-5,6-dimethylbenzimidazole. Nicotinate D-ribonucleotide + Dimethylbenzimidazole <=> Nicotinate + N1-(5-Phospho-alpha-D-ribosyl)-5,6-dimethylbenzimidazole + H+ (R04148, EC 2.4.2.21). Catalysed by nicotinate-nucleotide--dimethylbenzimidazole phosphoribosyltransferase: cobT (bsdcttw_22210).
7. N1-(5-Phospho-alpha-D-ribosyl)-5,6-dimethylbenzimidazole <=> alpha-Ribazole. N1-(5-Phospho-alpha-D-ribosyl)-5,6-dimethylbenzimidazole + H2O <=> alpha-Ribazole + Orthophosphate (R04594, EC 3.1.3.73). Catalysed by alpha-ribazole phosphatase: cobC (bsdcttw_22250).
8. Adenosine-GDP-cobinamide + alpha-Ribazole <=> Cobamide coenzyme. Cobamide coenzyme + GMP <=> Adenosine-GDP-cobinamide + alpha-Ribazole (R05223, EC 2.7.8.26). Catalysed by adenosylcobinamide-GDP ribazoletransferase: cobS (bsdcttw_22230).

## Methionine biosynthesis, aspartate => homoserine => methionine (module M00017, complete in this genome)
1. L-Aspartate <=> 4-Phospho-L-aspartate. ATP + L-Aspartate <=> ADP + 4-Phospho-L-aspartate (R00480, EC 2.7.2.4). Catalysed by aspartate kinase: bsdcttw_03850, bsdcttw_18820.
2. 4-Phospho-L-aspartate <=> L-Aspartate 4-semialdehyde. L-Aspartate 4-semialdehyde + Orthophosphate + NADP+ <=> 4-Phospho-L-aspartate + NADPH + H+ (R02291, EC 1.2.1.11). Catalysed by aspartate-semialdehyde dehydrogenase: asd (bsdcttw_04940).
3. L-Aspartate 4-semialdehyde <=> L-Homoserine. L-Homoserine + NAD+ <=> L-Aspartate 4-semialdehyde + NADH + H+ (R01773, EC 1.1.1.3). Catalysed by homoserine dehydrogenase: bsdcttw_03830. Alternatively: L-Homoserine + NADP+ <=> L-Aspartate 4-semialdehyde + NADPH + H+ (R01775, EC 1.1.1.3). Catalysed by homoserine dehydrogenase: bsdcttw_03830.
4. L-Homoserine <=> O-Succinyl-L-homoserine. Succinyl-CoA + L-Homoserine <=> CoA + O-Succinyl-L-homoserine (R01777, EC 2.3.1.46). Catalysed by homoserine O-succinyltransferase/O-acetyltransferase: metA (bsdcttw_29780).
5. O-Succinyl-L-homoserine <=> L-Cystathionine. O-Succinyl-L-homoserine + L-Cysteine <=> L-Cystathionine + Succinate (R03260, EC 2.5.1.48). Catalysed by cystathionine gamma-synthase: bsdcttw_36800.
6. From the product of step 3: L-Homoserine <=> O-Phospho-L-homoserine. ATP + L-Homoserine <=> ADP + O-Phospho-L-homoserine (R01771, EC 2.7.1.39). Catalysed by homoserine kinase type II: bsdcttw_45360.
7. O-Phospho-L-homoserine <=> L-Cystathionine. Reaction R13363. No gene is listed for this step.
8. L-Cystathionine <=> L-Homocysteine. L-Cystathionine + H2O <=> L-Homocysteine + Ammonia + Pyruvate (R01286, EC 4.4.1.13). Catalysed by cysteine-S-conjugate beta-lyase: metB (bsdcttw_20680); cysteine-S-conjugate beta-lyase: bsdcttw_36810.
9. L-Homocysteine <=> L-Methionine. 5-Methyltetrahydrofolate + L-Homocysteine <=> Tetrahydrofolate + L-Methionine (R00946, EC 2.1.1.13). Catalysed by 5-methyltetrahydrofolate--homocysteine methyltransferase: metH (bsdcttw_13660); methionine synthase / methylenetetrahydrofolate reductase (NADH): bsdcttw_13640.

## Lysine biosynthesis, DAP aminotransferase pathway, aspartate => lysine (module M00527, complete in this genome)
1. L-Aspartate <=> 4-Phospho-L-aspartate. Reaction R00480 (bsdcttw_03850, bsdcttw_18820), as in step 1 of module M00017.
2. 4-Phospho-L-aspartate <=> L-Aspartate 4-semialdehyde. Reaction R02291 (asd), as in step 2 of module M00017.
3. L-Aspartate 4-semialdehyde <=> (2S,4S)-4-Hydroxy-2,3,4,5-tetrahydrodipicolinate. L-Aspartate 4-semialdehyde + Pyruvate <=> (2S,4S)-4-Hydroxy-2,3,4,5-tetrahydrodipicolinate + H2O (R10147, EC 4.3.3.7). Catalysed by 4-hydroxy-tetrahydrodipicolinate synthase: dapA4 (bsdcttw_01060), dapA2_1 (bsdcttw_09180), dapA2_2 (bsdcttw_23380).
4. (2S,4S)-4-Hydroxy-2,3,4,5-tetrahydrodipicolinate <=> 2,3,4,5-Tetrahydrodipicolinate. 2,3,4,5-Tetrahydrodipicolinate + NAD+ + H2O <=> (2S,4S)-4-Hydroxy-2,3,4,5-tetrahydrodipicolinate + NADH + H+ (R04198, EC 1.17.1.8). Catalysed by 4-hydroxy-tetrahydrodipicolinate reductase: dapB (bsdcttw_09190). Alternatively: 2,3,4,5-Tetrahydrodipicolinate + NADP+ + H2O <=> (2S,4S)-4-Hydroxy-2,3,4,5-tetrahydrodipicolinate + NADPH + H+ (R04199, EC 1.17.1.8). Catalysed by 4-hydroxy-tetrahydrodipicolinate reductase: dapB.
5. 2,3,4,5-Tetrahydrodipicolinate <=> LL-2,6-Diaminoheptanedioate. LL-2,6-Diaminoheptanedioate + 2-Oxoglutarate <=> 2,3,4,5-Tetrahydrodipicolinate + L-Glutamate + H2O (R07613, EC 2.6.1.83). Catalysed by LL-diaminopimelate aminotransferase: bsdcttw_12290.
6. LL-2,6-Diaminoheptanedioate <=> meso-2,6-Diaminoheptanedioate (R02735, EC 5.1.1.7). Catalysed by diaminopimelate epimerase: dapF (bsdcttw_12280).
7. meso-2,6-Diaminoheptanedioate <=> L-Lysine. meso-2,6-Diaminoheptanedioate <=> L-Lysine + CO2 (R00451, EC 4.1.1.20). Catalysed by diaminopimelate decarboxylase: lysA_1 (bsdcttw_38890), bsdcttw_42780, lysA_2 (bsdcttw_45880).

## UDP-MurNAc biosynthesis, Fru-6P => UDP-MurNAc (module M00995, complete in this genome)
1. D-Fructose 6-phosphate <=> D-Glucosamine 6-phosphate. L-Glutamine + D-Fructose 6-phosphate <=> L-Glutamate + D-Glucosamine 6-phosphate (R00768, EC 2.6.1.16). Catalysed by glutamine---fructose-6-phosphate transaminase (isomerizing): glmS (bsdcttw_25280).
2. D-Glucosamine 6-phosphate <=> alpha-D-Glucosamine 1-phosphate. alpha-D-Glucosamine 1-phosphate <=> D-Glucosamine 6-phosphate (R02060, EC 5.4.2.10). Catalysed by phosphoglucosamine mutase: glmM (bsdcttw_04610).
3. alpha-D-Glucosamine 1-phosphate <=> N-Acetyl-alpha-D-glucosamine 1-phosphate. Acetyl-CoA + alpha-D-Glucosamine 1-phosphate <=> CoA + N-Acetyl-alpha-D-glucosamine 1-phosphate (R05332, EC 2.3.1.157). Catalysed by bifunctional UDP-N-acetylglucosamine pyrophosphorylase / glucosamine-1-phosphate N-acetyltransferase: bsdcttw_12730.
4. N-Acetyl-alpha-D-glucosamine 1-phosphate <=> UDP-N-acetyl-alpha-D-glucosamine. UTP + N-Acetyl-alpha-D-glucosamine 1-phosphate <=> Diphosphate + UDP-N-acetyl-alpha-D-glucosamine (R00416, EC 2.7.7.23). Catalysed by bifunctional UDP-N-acetylglucosamine pyrophosphorylase / glucosamine-1-phosphate N-acetyltransferase: bsdcttw_12730.
5. UDP-N-acetyl-alpha-D-glucosamine <=> UDP-N-acetyl-3-(1-carboxyvinyl)-D-glucosamine. Phosphoenolpyruvate + UDP-N-acetyl-alpha-D-glucosamine <=> UDP-N-acetyl-3-(1-carboxyvinyl)-D-glucosamine + Orthophosphate (R00660, EC 2.5.1.7). Catalysed by UDP-N-acetylglucosamine 1-carboxyvinyltransferase: murA1 (bsdcttw_26860), murA (bsdcttw_32260), murA2 (bsdcttw_48670).
6. UDP-N-acetyl-3-(1-carboxyvinyl)-D-glucosamine <=> UDP-N-acetylmuramate. UDP-N-acetylmuramate + NAD+ <=> UDP-N-acetyl-3-(1-carboxyvinyl)-D-glucosamine + NADH + H+ (R03191, EC 1.3.1.98). Catalysed by UDP-N-acetylmuramate dehydrogenase: murB (bsdcttw_42360). Alternatively: UDP-N-acetylmuramate + NADP+ <=> UDP-N-acetyl-3-(1-carboxyvinyl)-D-glucosamine + NADPH + H+ (R03192, EC 1.3.1.98). Catalysed by UDP-N-acetylmuramate dehydrogenase: murB.

## Tryptophan biosynthesis, chorismate => tryptophan (module M00023, complete in this genome)
1. Chorismate <=> Anthranilate. Chorismate + Ammonia <=> Anthranilate + Pyruvate + H2O (R00985, EC 4.1.3.27). Catalysed by anthranilate synthase component I: trpE (bsdcttw_25450); anthranilate synthase component II: pabA (bsdcttw_25460). Alternatively: Chorismate + L-Glutamine <=> Anthranilate + Pyruvate + L-Glutamate (R00986, EC 4.1.3.27). Catalysed by anthranilate synthase component I: trpE; anthranilate synthase component II: pabA.
2. Anthranilate <=> N-(5-Phospho-D-ribosyl)anthranilate. N-(5-Phospho-D-ribosyl)anthranilate + Diphosphate <=> Anthranilate + 5-Phospho-alpha-D-ribose 1-diphosphate (R01073, EC 2.4.2.18). Catalysed by anthranilate phosphoribosyltransferase: trpD (bsdcttw_25470).
3. N-(5-Phospho-D-ribosyl)anthranilate <=> 1-(2-Carboxyphenylamino)-1-deoxy-D-ribulose 5-phosphate (R03509, EC 5.3.1.24). Catalysed by phosphoribosylanthranilate isomerase: trpF (bsdcttw_25490).
4. 1-(2-Carboxyphenylamino)-1-deoxy-D-ribulose 5-phosphate <=> Indoleglycerol phosphate. 1-(2-Carboxyphenylamino)-1-deoxy-D-ribulose 5-phosphate <=> Indoleglycerol phosphate + CO2 + H2O (R03508, EC 4.1.1.48). Catalysed by indole-3-glycerol phosphate synthase: trpC (bsdcttw_25480).
5. Indoleglycerol phosphate <=> L-Tryptophan. L-Serine + Indoleglycerol phosphate <=> L-Tryptophan + D-Glyceraldehyde 3-phosphate + H2O (R02722, EC 4.2.1.20). Catalysed by tryptophan synthase alpha chain: trpA (bsdcttw_25510); tryptophan synthase beta chain: trpB (bsdcttw_25500).

## De novo pyrimidine biosynthesis, glutamine (+ PRPP) => UMP (module M00051, complete in this genome)
1. L-Glutamine <=> Carbamoyl phosphate. 2 ATP + L-Glutamine + HCO3- + H2O <=> 2 ADP + Orthophosphate + L-Glutamate + Carbamoyl phosphate (R00575, EC 6.3.5.5). Catalysed by carbamoyl-phosphate synthase large subunit: carB1 (bsdcttw_11800); carbamoyl-phosphate synthase small subunit: carA (bsdcttw_11790).
2. Carbamoyl phosphate <=> N-Carbamoyl-L-aspartate. Carbamoyl phosphate + L-Aspartate <=> Orthophosphate + N-Carbamoyl-L-aspartate (R01397, EC 2.1.3.2). Catalysed by aspartate carbamoyltransferase catalytic subunit: pyrB (bsdcttw_28820); aspartate carbamoyltransferase regulatory subunit: pyrI (bsdcttw_28830).
3. N-Carbamoyl-L-aspartate <=> (S)-Dihydroorotate. (S)-Dihydroorotate + H2O <=> N-Carbamoyl-L-aspartate (R01993, EC 3.5.2.3). Catalysed by dihydroorotase: pyrC (bsdcttw_36870).
4. (S)-Dihydroorotate <=> Orotate. (S)-Dihydroorotate + NAD+ <=> Orotate + H+ + NADH (R01869, EC 1.3.1.14). Catalysed by dihydroorotate dehydrogenase electron transfer subunit: pyrK (bsdcttw_36720); dihydroorotate dehydrogenase (NAD+) catalytic subunit: pyrD (bsdcttw_36710).
5. Orotate + 5-Phospho-alpha-D-ribose 1-diphosphate <=> Orotidine 5'-phosphate. Orotidine 5'-phosphate + Diphosphate <=> Orotate + 5-Phospho-alpha-D-ribose 1-diphosphate (R01870, EC 2.4.2.10). Catalysed by orotate phosphoribosyltransferase: pyrE (bsdcttw_36700), bsdcttw_43610.
6. Orotidine 5'-phosphate <=> UMP. Orotidine 5'-phosphate <=> UMP + CO2 (R00965, EC 4.1.1.23). Catalysed by orotidine-5'-phosphate decarboxylase: pyrF (bsdcttw_36860).

## Ornithine biosynthesis, glutamate => ornithine (module M00028, complete in this genome)
1. L-Glutamate <=> N-Acetyl-L-glutamate. Acetyl-CoA + L-Glutamate <=> CoA + N-Acetyl-L-glutamate (R00259, EC 2.3.1.1). Catalysed by amino-acid N-acetyltransferase: bsdcttw_01970; glutamate N-acetyltransferase / amino-acid N-acetyltransferase: argJ (bsdcttw_34940).
2. N-Acetyl-L-glutamate <=> N-Acetyl-L-glutamate 5-phosphate. ATP + N-Acetyl-L-glutamate <=> ADP + N-Acetyl-L-glutamate 5-phosphate (R02649, EC 2.7.2.8). Catalysed by acetylglutamate kinase: argB (bsdcttw_34930).
3. N-Acetyl-L-glutamate 5-phosphate <=> N-Acetyl-L-glutamate 5-semialdehyde. N-Acetyl-L-glutamate 5-semialdehyde + Orthophosphate + NADP+ <=> N-Acetyl-L-glutamate 5-phosphate + NADPH + H+ (R03443, EC 1.2.1.38). Catalysed by N-acetyl-gamma-glutamyl-phosphate reductase: argC (bsdcttw_49180).
4. N-Acetyl-L-glutamate 5-semialdehyde <=> N-Acetylornithine. N-Acetylornithine + 2-Oxoglutarate <=> N-Acetyl-L-glutamate 5-semialdehyde + L-Glutamate (R02283, EC 2.6.1.11). Catalysed by acetylornithine/N-succinyldiaminopimelate aminotransferase: argD (bsdcttw_34920).
5. N-Acetylornithine <=> L-Ornithine. N-Acetylornithine + L-Glutamate <=> L-Ornithine + N-Acetyl-L-glutamate (R02282, EC 2.3.1.35). Catalysed by glutamate N-acetyltransferase / amino-acid N-acetyltransferase: argJ.

## Citrate cycle, first carbon oxidation, oxaloacetate => 2-oxoglutarate (module M00010, complete in this genome)
1. Oxaloacetate + Acetyl-CoA <=> Citrate. Citrate + CoA <=> Acetyl-CoA + H2O + Oxaloacetate (R00351, EC 2.3.3.1, 2.3.3.3). Catalysed by citrate synthase: bsdcttw_08360; citrate (Re)-synthase: bsdcttw_33920.
2. Citrate <=> Isocitrate. Citrate <=> cis-Aconitate + H2O (R01325, EC 4.2.1.3). Catalysed by aconitate hydratase: bsdcttw_28710, citB (bsdcttw_39440). Then: Isocitrate <=> cis-Aconitate + H2O (R01900, EC 4.2.1.3). Catalysed by aconitate hydratase: bsdcttw_28710, citB. Alternatively: Citrate <=> Isocitrate (R01324, EC 4.2.1.3). Catalysed by aconitate hydratase: bsdcttw_28710, citB.
3. Isocitrate <=> 2-Oxoglutarate. Isocitrate + NAD+ <=> 2-Oxoglutarate + CO2 + NADH + H+ (R00709, EC 1.1.1.41). Catalysed by isocitrate dehydrogenase (NAD+): bsdcttw_33910.

## Pentose phosphate pathway, non-oxidative phase, fructose-6P => ribose-5P (module M00007, complete in this genome)
1. D-Fructose 6-phosphate + D-Glyceraldehyde 3-phosphate <=> D-Erythrose 4-phosphate + D-Xylulose 5-phosphate (R01067, EC 2.2.1.1). Catalysed by transketolase: bsdcttw_00110, bsdcttw_12070, bsdcttw_12080.
2. D-Erythrose 4-phosphate + D-Fructose 6-phosphate <=> Sedoheptulose 7-phosphate + D-Glyceraldehyde 3-phosphate. Sedoheptulose 7-phosphate + D-Glyceraldehyde 3-phosphate <=> D-Erythrose 4-phosphate + D-Fructose 6-phosphate (R08575, EC 2.2.1.2). Catalysed by transaldolase: tal (bsdcttw_00100).
3. Sedoheptulose 7-phosphate + D-Glyceraldehyde 3-phosphate <=> D-Ribose 5-phosphate + D-Xylulose 5-phosphate (R01641, EC 2.2.1.1). Catalysed by transketolase: bsdcttw_00110, bsdcttw_12070, bsdcttw_12080.
4. D-Xylulose 5-phosphate <=> D-Ribulose 5-phosphate. D-Ribulose 5-phosphate <=> D-Xylulose 5-phosphate (R01529, EC 5.1.3.1). Catalysed by ribulose-phosphate 3-epimerase: rpe1 (bsdcttw_32380).
5. D-Ribulose 5-phosphate <=> D-Ribose 5-phosphate. D-Ribose 5-phosphate <=> D-Ribulose 5-phosphate (R01056, EC 5.3.1.6). Catalysed by ribose 5-phosphate isomerase B: rpiB (bsdcttw_03080).

## C1-unit interconversion, prokaryotes (module M00140, complete in this genome)
1. Tetrahydrofolate <=> 5,10-Methylenetetrahydrofolate. 5,10-Methylenetetrahydrofolate + Glycine + H2O <=> Tetrahydrofolate + L-Serine (R00945, EC 2.1.2.1). Catalysed by glycine hydroxymethyltransferase: bsdcttw_12470.
2. 5,10-Methylenetetrahydrofolate <=> 5,10-Methenyltetrahydrofolate. 5,10-Methylenetetrahydrofolate + NADP+ <=> 5,10-Methenyltetrahydrofolate + NADPH (R01220, EC 1.5.1.5). Catalysed by methylenetetrahydrofolate dehydrogenase (NADP+) / methenyltetrahydrofolate cyclohydrolase: folD (bsdcttw_28700).
3. 5,10-Methenyltetrahydrofolate <=> 10-Formyltetrahydrofolate. 5,10-Methenyltetrahydrofolate + H2O <=> 10-Formyltetrahydrofolate + H+ (R01655, EC 3.5.4.9). Catalysed by methylenetetrahydrofolate dehydrogenase (NADP+) / methenyltetrahydrofolate cyclohydrolase: folD.
4. 10-Formyltetrahydrofolate <=> Tetrahydrofolate. Tetrahydrofolate + Formate + ATP <=> ADP + Orthophosphate + 10-Formyltetrahydrofolate (R00943, EC 6.3.4.3). Catalysed by formate--tetrahydrofolate ligase: fhs (bsdcttw_29020).

## Glycine cleavage system (module M00621, complete in this genome)
1. Glycine + Lipoylprotein <=> [Protein]-S8-aminomethyldihydrolipoyllysine + CO2 (R03425, EC 1.4.4.2). Catalysed by glycine cleavage system P protein (glycine dehydrogenase) subunit 1: bsdcttw_24480; glycine cleavage system P protein (glycine dehydrogenase) subunit 2: gcvPB (bsdcttw_24490).
2. [Protein]-S8-aminomethyldihydrolipoyllysine + Tetrahydrofolate <=> Dihydrolipoylprotein + 5,10-Methylenetetrahydrofolate + Ammonia (R04125, EC 2.1.2.10). Catalysed by glycine cleavage system T protein (aminomethyltransferase): gcvT (bsdcttw_24460).
3. Dihydrolipoylprotein <=> Lipoylprotein. Dihydrolipoylprotein + NAD+ <=> Lipoylprotein + NADH + H+ (R03815, EC 1.8.1.4). Catalysed by dihydrolipoyl dehydrogenase: acoL (bsdcttw_24510).
4. From the substrate of step 2: Glycine + Tetrahydrofolate <=> Ammonia + 5,10-Methylenetetrahydrofolate. Glycine + Tetrahydrofolate + NAD+ <=> 5,10-Methylenetetrahydrofolate + Ammonia + CO2 + NADH + H+ (R01221, EC 1.4.1.27). Catalysed by glycine cleavage system P protein (glycine dehydrogenase) subunit 1: bsdcttw_24480; glycine cleavage system P protein (glycine dehydrogenase) subunit 2: gcvPB; dihydrolipoyl dehydrogenase: acoL; glycine cleavage system T protein (aminomethyltransferase): gcvT; glycine cleavage system H protein: bsdcttw_24470.

## Galactose degradation, Leloir pathway, galactose => alpha-D-glucose-1P (module M00632, complete in this genome)
1. D-Galactose <=> alpha-D-Galactose (R10619, EC 5.1.3.3). Catalysed by aldose 1-epimerase: galM (bsdcttw_10200).
2. alpha-D-Galactose <=> alpha-D-Galactose 1-phosphate. ATP + alpha-D-Galactose <=> ADP + alpha-D-Galactose 1-phosphate (R01092, EC 2.7.1.6). Catalysed by galactokinase: galK (bsdcttw_24530).
3. alpha-D-Galactose 1-phosphate + UDP-glucose <=> UDP-alpha-D-galactose + D-Glucose 1-phosphate. UDP-glucose + alpha-D-Galactose 1-phosphate <=> D-Glucose 1-phosphate + UDP-alpha-D-galactose (R00955, EC 2.7.7.12). Catalysed by UDPglucose--hexose-1-phosphate uridylyltransferase: galT (bsdcttw_24550).
4. UDP-alpha-D-galactose <=> UDP-glucose. UDP-glucose <=> UDP-alpha-D-galactose (R00291, EC 5.1.3.2). Catalysed by UDP-glucose 4-epimerase: GalE (bsdcttw_24540), galE (bsdcttw_45680).

## Leucine biosynthesis, 2-oxoisovalerate => 2-oxoisocaproate (module M00432, complete in this genome)
1. 3-Methyl-2-oxobutanoic acid + Acetyl-CoA <=> alpha-Isopropylmalate. alpha-Isopropylmalate + CoA <=> Acetyl-CoA + 3-Methyl-2-oxobutanoic acid + H2O (R01213, EC 2.3.3.13). Catalysed by 2-isopropylmalate synthase: leuA (bsdcttw_06650).
2. alpha-Isopropylmalate => (2R,3S)-3-Isopropylmalate. alpha-Isopropylmalate <=> 2-Isopropylmaleate + H2O (R03968, EC 4.2.1.33). Catalysed by 3-isopropylmalate/(R)-2-methylmalate dehydratase large subunit: leuC (bsdcttw_35790); 3-isopropylmalate/(R)-2-methylmalate dehydratase small subunit: leuD (bsdcttw_35780). Then: (2R,3S)-3-Isopropylmalate <=> 2-Isopropylmaleate + H2O (R04001, EC 4.2.1.33). Catalysed by 3-isopropylmalate/(R)-2-methylmalate dehydratase large subunit: leuC; 3-isopropylmalate/(R)-2-methylmalate dehydratase small subunit: leuD.
3. (2R,3S)-3-Isopropylmalate <=> 4-Methyl-2-oxopentanoate. (2R,3S)-3-Isopropylmalate + NAD+ <=> (2S)-2-Isopropyl-3-oxosuccinate + NADH + H+ (R04426, EC 1.1.1.85). Catalysed by 3-isopropylmalate dehydrogenase: leuB (bsdcttw_35800). Then: 4-Methyl-2-oxopentanoate + CO2 <=> (2S)-2-Isopropyl-3-oxosuccinate (R01652). Non-enzymatic.

## Fatty acid biosynthesis, initiation (module M00082, complete in this genome)
1. Acetyl-CoA <=> Malonyl-CoA. ATP + Acetyl-CoA + HCO3- <=> ADP + Orthophosphate + Malonyl-CoA (R00742, EC 6.4.1.2). Catalysed by acetyl-CoA carboxylase, biotin carboxylase subunit: accC (bsdcttw_08310); acetyl-CoA carboxylase carboxyl transferase subunit alpha: accA (bsdcttw_08330); acetyl-CoA carboxylase carboxyl transferase subunit beta: accD (bsdcttw_08320); acetyl-CoA carboxylase biotin carboxyl carrier protein: accB (bsdcttw_08290).
2. Malonyl-CoA <=> Malonyl-[acyl-carrier protein]. Malonyl-CoA + Acyl-carrier protein <=> CoA + Malonyl-[acyl-carrier protein] (R01626, EC 2.3.1.39). Catalysed by [acyl-carrier-protein] S-malonyltransferase: fabD (bsdcttw_08260).
3. From the substrate of step 1: Acetyl-CoA <=> Acetyl-[acyl-carrier protein]. Reaction R01624. No gene is listed for this step.
4. Acetyl-[acyl-carrier protein] + Malonyl-[acyl-carrier protein] <=> Acetoacetyl-[acp]. Reaction R04355 (fabF), as in step 1 of module M00083.
  Alternative to steps 3-4: Acetyl-CoA + Malonyl-[acyl-carrier protein] <=> Acetoacetyl-[acp]. Acetyl-CoA + Malonyl-[acyl-carrier protein] <=> Acetoacetyl-[acp] + CoA + CO2 (R10707, EC 2.3.1.180). Catalysed by 3-oxoacyl-[acyl-carrier-protein] synthase III: bsdcttw_31740, bsdcttw_39890.

## Pyruvate oxidation, pyruvate => acetyl-CoA (module M00307, complete in this genome)
1. Pyruvate + Thiamin diphosphate => 2-(alpha-Hydroxyethyl)thiamine diphosphate. Pyruvate + Thiamin diphosphate <=> 2-(alpha-Hydroxyethyl)thiamine diphosphate + CO2 (R00014, EC 2.2.1.6). Catalysed by acetolactate synthase I/II/III large subunit: bsdcttw_02760, ilvB, bsdcttw_43330; acetolactate synthase I/III small subunit: bsdcttw_35850, bsdcttw_43320.
2. 2-(alpha-Hydroxyethyl)thiamine diphosphate + Enzyme N6-(lipoyl)lysine => [Dihydrolipoyllysine-residue acetyltransferase] S-acetyldihydrolipoyllysine + Thiamin diphosphate. Reaction R03270. No gene is listed for this step.
3. [Dihydrolipoyllysine-residue acetyltransferase] S-acetyldihydrolipoyllysine => Acetyl-CoA + Enzyme N6-(dihydrolipoyl)lysine. Acetyl-CoA + Enzyme N6-(dihydrolipoyl)lysine <=> CoA + [Dihydrolipoyllysine-residue acetyltransferase] S-acetyldihydrolipoyllysine (R02569, EC 2.3.1.12). Catalysed by pyruvate dehydrogenase E2 component (dihydrolipoyllysine-residue acetyltransferase): bsdcttw_45630.
